A KEGG organism pathway
Organism: Heyndrickxia coagulans DSM 1 = ATCC 7050 (Prokaryotes > Bacteria > Bacilli > Heyndrickxia)
Projected from a reference pathway through KEGG orthologs, so not all of it need apply to this organism.

Reactions:
* Chloroacetaldehyde => Chloroacetic acid. Chloroacetaldehyde + NAD+ + H2O <=> Chloroacetic acid + NADH + H+ (R05286, EC 1.2.1.3). Catalysed by aldehyde dehydrogenase (NAD+): BF29_303.
* trans-3-Chloro-2-propene-1-ol => trans-3-Chloroallyl aldehyde. trans-3-Chloro-2-propene-1-ol + NAD+ <=> trans-3-Chloroallyl aldehyde + NADH + H+ (R05233, EC 1.1.1.1). Catalysed by S-(hydroxymethyl)glutathione dehydrogenase / alcohol dehydrogenase: BF29_2872; acetaldehyde dehydrogenase / alcohol dehydrogenase: BF29_3073; alcohol dehydrogenase, propanol-preferring: BF29_1788.
* trans-3-Chloroallyl aldehyde => trans-3-Chloroacrylic acid. trans-3-Chloroallyl aldehyde + H2O <=> trans-3-Chloroacrylic acid + 2 H+ (R05237, EC 1.2.1.3). Catalysed by aldehyde dehydrogenase (NAD+): BF29_303.
* cis-3-Chloro-2-propene-1-ol => cis-3-Chloroallyl aldehyde. cis-3-Chloro-2-propene-1-ol + NAD+ <=> cis-3-Chloroallyl aldehyde + NADH + H+ (R05234, EC 1.1.1.1). Catalysed by S-(hydroxymethyl)glutathione dehydrogenase / alcohol dehydrogenase: BF29_2872; acetaldehyde dehydrogenase / alcohol dehydrogenase: BF29_3073; alcohol dehydrogenase, propanol-preferring: BF29_1788.
* cis-3-Chloroallyl aldehyde => cis-3-Chloroacrylic acid. cis-3-Chloroallyl aldehyde + H2O <=> cis-3-Chloroacrylic acid + 2 H+ (R05238, EC 1.2.1.3). Catalysed by aldehyde dehydrogenase (NAD+): BF29_303.

The pathway described above: Chloroalkane and chloroalkene degradation - Heyndrickxia coagulans DSM 1 = ATCC 7050
KEGG pathway bcoa00625
Class: Metabolism > Xenobiotics biodegradation and metabolism
